Path2Models BMID000000141883: Pyruvate metabolism
Organism: Verminephrobacter eiseniae (strain EF01-2)
44 reactions and 95 genes.
The model assigns no subsystems; reactions are grouped by the KEGG pathway of their KEGG reaction, so a group may be only a fragment of its pathway. Arrows are two-way because the pipeline did not curate directions.

reaction | equation | compartment | EC | gene rule | PMID
MNXR341_i: Acetyl-CoA:acetyl-CoA C-acetyltransferase | CoA + acetoacetyl-CoA(4-) <-> 2 acetyl-CoA(4-) | intracellular | 2.3.1.16, 2.3.1.9 | VEIS_RS06505 or VEIS_RS08745 or VEIS_RS18480 or VEIS_RS20305 or VEIS_RS21575 or VEIS_RS24065 | -
MNXR9724_i: Acetate:CoA ligase (ADP-forming) | CoA + acetate + ATP <-> acetyl-CoA(4-) + ADP + phosphate | intracellular | 6.2.1.13 | VEIS_RS16940 or acs | -
MNXR15075_i: acetyl-CoA:enzyme N6-(dihydrolipoyl)lysine S-acetyltransferase | dihydrolipoylprotein + acetyl-CoA(4-) <-> CoA + [Dihydrolipoyllysine-residue acetyltransferase] S-acetyldihydrolipoyllysine | intracellular | 2.3.1.12 | aceF or VEIS_RS10870 or lpdA or aceE or VEIS_RS10875 or pdhA or lpdA | -
MNXR59470_i: R03270 | H(+) + [Dihydrolipoyllysine-residue acetyltransferase] S-acetyldihydrolipoyllysine + Thiamine diphosphate <-> 2-Hydroxyethyl-ThPP + Enzyme N6-(lipoyl)lysine | intracellular | 1.2.4.1 | aceE or VEIS_RS10875 or pdhA or lpdA or aceF or VEIS_RS10870 or lpdA | -
MNXR59103_i: pyruvate:thiamin diphosphate acetaldehydetransferase (decarboxylating) | H(+) + H(+) + pyruvate + Thiamine diphosphate <-> CO(2) + 2-Hydroxyethyl-ThPP | intracellular | 1.2.4.1, 2.2.1.6, 4.1.1.1 | aceE or VEIS_RS10875 or pdhA or VEIS_RS01690 or VEIS_RS03855 or VEIS_RS03860 or VEIS_RS08500 or ilvN or VEIS_RS09450 or lpdA or aceF or VEIS_RS10870 or lpdA or MetaCyc_GHY5_1940_MONOMER or MetaCyc_GHY5_2251_MONOMER | -
MNXR4381_i: phosphate:oxaloacetate carboxy-lyase (adding phosphate;phosphoenolpyruvate-forming) | H(+) + oxaloacetate + phosphate <-> CO(2) + H2O + phosphoenolpyruvate | intracellular | 4.1.1.31 | ppc | -
MNXR3471_i: (S)-Malate:NADP+ oxidoreductase(oxaloacetate-decarboxylating) | CO(2) + pyruvate + NADPH <-> NADP(+) + (S)-malate | intracellular | 1.1.1.38, 1.1.1.39, 1.1.1.40, 4.1.1.3 | VEIS_RS03945 or VEIS_RS08020 or MetaCyc_GHY5_3848_MONOMER or MetaCyc_GHY5_4590_MONOMER or MetaCyc_GHY5_1659_MONOMER | -
MNXR2338_i: (S)-malate hydro-lyase (fumarate-forming) | H2O + fumarate(2-) <-> (S)-malate | intracellular | 4.2.1.2 | VEIS_RS15640 or fumC or MetaCyc_GHY5_3091_MONOMER or MetaCyc_GHY5_3255_MONOMER or MetaCyc_GHY5_4649_MONOMER | -
MNXR3464_i: (S)-malate:NAD+ oxidoreductase | H(+) + NADH(2-) + oxaloacetate <-> NAD(+) + (S)-malate | intracellular | 1.1.1.299, 1.1.1.37, 1.1.1.38 | VEIS_RS21060 or MetaCyc_GHY5_4404_MONOMER | -
MNXR3388_i: acetyl-CoA:glyoxylate C-acetyltransferase (thioester-hydrolysing, carboxymethyl-forming) | H2O + acetyl-CoA(4-) + glyoxylate <-> H(+) + CoA + (S)-malate | intracellular | 2.3.3.9, 4.1.3.2 | VEIS_RS07965 or MetaCyc_GHY5_1648_MONOMER | -
MNXR3470_i: (S)-malate:NAD+ oxidoreductase (decarboxylating) | NAD(+) + (S)-malate <-> NADH(2-) + CO(2) + pyruvate | intracellular | 1.1.1.38, 1.1.1.39, 1.1.1.40, 4.1.1.3 | VEIS_RS03945 or VEIS_RS08020 or MetaCyc_GHY5_809_MONOMER or MetaCyc_GHY5_3848_MONOMER or MetaCyc_GHY5_4590_MONOMER | -
MNXR56605_i: pyruvate:ferredoxin 2-oxidoreductase (CoA-acetylating) | H(+) + CO(2) + reduced ferredoxin + acetyl-CoA(4-) <-> CoA + oxidized ferredoxin + pyruvate | intracellular | 1.2.7.-, 1.2.7.1 | lpdA or aceF or aceE or VEIS_RS10870 or VEIS_RS10875 or pdhA or lpdA | -
MNXR3215_i: (S)-Lactate:NAD+ oxidoreductase | H(+) + NADH(2-) + pyruvate <-> (S)-lactate + NAD(+) | intracellular | 1.1.1.27 | VEIS_RS21960 or VEIS_RS15460 or MetaCyc_GHY5_3848_MONOMER or MetaCyc_GHY5_4590_MONOMER | -
MNXR3204_i: (S)-lactaldehyde:NAD+ oxidoreductase | H2O + (S)-lactaldehyde + NAD(+) <-> 2 H(+) + NADH(2-) + (S)-lactate | intracellular | 1.2.1.-, 1.2.1.21, 1.2.1.22 | aldA or MetaCyc_GHY5_5004_MONOMER | -
MNXR3190_i: (S)-Lactate:ferricytochrome-c 2-oxidoreductase | 2 H(+) + pyruvate + 2 ferrocytochrome c <-> (S)-lactate + 2 ferricytochrome c | intracellular | 1.1.2.3 | VEIS_RS15460 or VEIS_RS21960 | -
MNXR1397_i: (R)-Lactate:ferricytochrome-c 2-oxidoreductase | 2 H(+) + pyruvate + 2 ferrocytochrome c <-> 2 ferricytochrome c + (R)-lactate | intracellular | 1.1.2.4 | VEIS_RS00130 or VEIS_RS22710 | -
MNXR2772_i: (R)-S-Lactoylglutathione hydrolase | H(+) + (R)-lactate + glutathione <-> (R)-S-lactoylglutathionate(1-) + H2O | intracellular | 3.1.2.6 | gloB or MetaCyc_GHY5_593_MONOMER | -
MNXR3231_i: (R)-S-Lactoylglutathione methylglyoxal-lyase (isomerizing) | methylglyoxal + glutathione <-> (R)-S-lactoylglutathionate(1-) | intracellular | 4.4.1.5 | gloA or VEIS_RS16535 or MetaCyc_GHY5_3451_MONOMER or MetaCyc_GHY5_2733_MONOMER | -
MNXR3212_i: (R)-Lactate:NAD+ oxidoreductase | H(+) + NADH(2-) + pyruvate <-> (R)-lactate + NAD(+) | intracellular | 1.1.1.28 | MetaCyc_GHY5_1439_MONOMER | -
MNXR3205_i: (R)-Lactaldehyde:NAD+ 2-oxidoreductase | H2O + NAD(+) + (R)-lactaldehyde <-> 2 H(+) + NADH(2-) + (R)-lactate | intracellular | 1.2.1.21, 1.2.1.23 | - | -
MNXR657_i: Acetaldehyde:NAD+ oxidoreductase | H2O + acetaldehyde + NAD(+) <-> 2 H(+) + NADH(2-) + acetate | intracellular | 1.17.1.4, 1.2.1.18, 1.2.1.19, 1.2.1.21, 1.2.1.22, 1.2.1.24, 1.2.1.28, 1.2.1.3, 1.2.1.31, 1.2.1.32, 1.2.1.36, 1.2.1.39, 1.2.1.41, 1.2.1.46, 1.2.1.47, 1.2.1.48, 1.2.1.5, 1.2.1.69, 1.2.1.8, 1.5.1.12 | amaB or phnY or VEIS_RS13090 or VEIS_RS14600 or VEIS_RS17015 or adh or MetaCyc_GHY5_107_MONOMER or MetaCyc_GHY5_181_MONOMER or MetaCyc_GHY5_663_MONOMER or MetaCyc_GHY5_789_MONOMER or MetaCyc_GHY5_1108_MONOMER or MetaCyc_GHY5_1261_MONOMER or MetaCyc_GHY5_1960_MONOMER or MetaCyc_GHY5_3553_MONOMER or MetaCyc_GHY5_3645_MONOMER or MetaCyc_GHY5_4552_MONOMER | -
MNXR56306_i: ATP:acetate adenylyltransferase | H(+) + acetate + ATP <-> diphosphate(3-) + acetyl AMP | intracellular | 6.2.1.1 | acs | -
MNXR56276_i: acetyl adenylate:CoA acetyltransferase | H(+) + AMP + acetyl-CoA(4-) <-> CoA + acetyl AMP | intracellular | 6.2.1.1 | acs | -
MNXR658_i: Acetaldehyde:NADP+ oxidoreductase | H2O + NADP(+) + acetaldehyde <-> 2 H(+) + acetate + NADPH | intracellular | 1.2.1.3, 1.2.1.4, 1.2.1.5 | amaB or phnY or VEIS_RS13090 or VEIS_RS14600 or VEIS_RS17015 or adh | -
MNXR390_i: ATP:acetate phosphotransferase | acetyl phosphate(2-) + ADP <-> acetate + ATP | intracellular | 2.7.2.1, 2.7.2.15 | - | -
MNXR60456_i: enzyme N6-(dihydrolipoyl)lysine:NAD+ oxidoreductase | H(+) + NADH(2-) + Enzyme N6-(lipoyl)lysine <-> dihydrolipoylprotein + NAD(+) | intracellular | 1.8.1.4 | lpdA or lpdA or odhB or VEIS_RS19260 or aceF or aceE or VEIS_RS10870 or VEIS_RS10875 or pdhA | -
MNXR353_i: acetaldehyde:NAD+ oxidoreductase (CoA-acetylating) | H(+) + NADH(2-) + acetyl-CoA(4-) <-> CoA + acetaldehyde + NAD(+) | intracellular | 1.2.1.10 | VEIS_RS13550 or MetaCyc_GHY5_107_MONOMER or MetaCyc_GHY5_181_MONOMER or MetaCyc_GHY5_663_MONOMER or MetaCyc_GHY5_789_MONOMER or MetaCyc_GHY5_1108_MONOMER or MetaCyc_GHY5_1261_MONOMER or MetaCyc_GHY5_1960_MONOMER or MetaCyc_GHY5_3553_MONOMER or MetaCyc_GHY5_3645_MONOMER or MetaCyc_GHY5_4552_MONOMER or MetaCyc_GHY5_2812_MONOMER | -
MNXR10051_i: pyruvaldehyde:NAD+ oxidoreductase | H2O + methylglyoxal + NAD(+) <-> 2 H(+) + NADH(2-) + pyruvate | intracellular | 1.2.1.22, 1.2.1.23, 1.2.1.8 | aldA | -
MNXR646_i: (R)-Lactaldehyde:NAD+ oxidoreductase | H(+) + NADH(2-) + methylglyoxal <-> NAD(+) + (R)-lactaldehyde | intracellular | 1.1.1.21, 1.1.1.78, 1.1.1.79 | VEIS_RS02490 | -
MNXR4545_i: ATP:pyruvate 2-O-phosphotransferase | pyruvate + ATP <-> H(+) + ADP + phosphoenolpyruvate | intracellular | 2.7.1.40 | pyk or ndk or ppsA or MetaCyc_GHY5_196_MONOMER | -
MNXR4414_i: ATP:pyruvate,water phosphotransferase | H2O + pyruvate + ATP <-> 2 H(+) + AMP + phosphoenolpyruvate + phosphate | intracellular | 2.7.9.2 | ppsA or pyk or MetaCyc_GHY5_2071_MONOMER | -
MNXR15015_i: NTP:pyruvate O2-phosphotransferase | pyruvate + ribonucleoside triphosphate <-> ribonucleoside diphosphate + phosphoenolpyruvate | intracellular | 2.7.1.40 | pyk or ppsA | -
MNXR4383_i: ATP:oxaloacetate carboxy-lyase (transphosphorylating;phosphoenolpyruvate-forming) | CO(2) + ADP + phosphoenolpyruvate <-> ATP + oxaloacetate | intracellular | 4.1.1.49 | ppc | -
MNXR6946_i: (S)-Lactate:oxaloacetate oxidoreductase | pyruvate + (S)-malate <-> (S)-lactate + oxaloacetate | intracellular | 1.1.99.7 | VEIS_RS15460 or VEIS_RS21960 | -
MNXR55831_i: GTP:oxaloacetate carboxy-lyase (adding GTP;phosphoenolpyruvate-forming) | H(+) + oxaloacetate + GTP <-> CO(2) + GDP(2-) + phosphoenolpyruvate | intracellular | 4.1.1.32 | ppc | -
MNXR57656_i: ITP:oxaloacetate carboxy-lyase (adding ITP; phosphoenolpyruvate-forming) | H(+) + CO(2) + phosphoenolpyruvate + IDP <-> ITP(3-) + oxaloacetate | intracellular | 4.1.1.32, 4.1.1.49 | ppc | -
MNXR3468_i: (S)-malate:NADP+ oxidoreductase | H(+) + oxaloacetate + NADPH <-> NADP(+) + (S)-malate | intracellular | 1.1.1.299, 1.1.1.82 | VEIS_RS21060 or MetaCyc_GHY5_892_MONOMER or MetaCyc_GHY5_3848_MONOMER or MetaCyc_GHY5_4590_MONOMER | -
MNXR4112_i: Pyruvate:carbon-dioxide ligase (ADP-forming) | pyruvate + ATP + bicarbonate <-> H(+) + oxaloacetate + ADP + phosphate | intracellular | 6.4.1.1 | - | -
MNXR3932_i: oxaloacetate carboxy-lyase (pyruvate-forming) | H(+) + oxaloacetate <-> CO(2) + pyruvate | intracellular | 1.1.1.38, 1.1.1.40, 4.1.1.-, 4.1.1.3 | MetaCyc_GHY5_2597_MONOMER | -
MNXR4175_i: Acetyl-CoA:formate C-acetyltransferase | CoA + pyruvate <-> acetyl-CoA(4-) + formate | intracellular | 1.97.1.4, 2.3.1.54 | lpdA or aceF or aceE or VEIS_RS10870 or VEIS_RS10875 or pdhA or lpdA | -
MNXR3135_i: acetyl-CoA:3-methyl-2-oxobutanoate C-acetyltransferase (thioester-hydrolysing, carboxymethyl-forming) | H2O + acetyl-CoA(4-) + 3-methyl-2-oxobutanoate <-> H(+) + CoA + (2S)-2-isopropylmalate(2-) | intracellular | 2.3.3.13, 4.1.3.12 | VEIS_RS17570 or MetaCyc_GHY5_3671_MONOMER | -
MNXR358_i: Acetyl-CoA:carbon-dioxide ligase (ADP-forming) | H(+) + malonyl-CoA(5-) + ADP + phosphate <-> acetyl-CoA(4-) + ATP + bicarbonate | intracellular | 6.4.1.2 | accB or accC or VEIS_RS22165 or accD or VEIS_RS23955 | -
MNXR4502_i: acetyl-CoA:phosphate acetyltransferase | CoA + acetyl phosphate(2-) <-> acetyl-CoA(4-) + phosphate | intracellular | 2.3.1.8 | MetaCyc_GHY5_4046_MONOMER | -
MNXR35686_i: Succinate:ubiquinone oxidoreductase | succinate(2-) + Ubiquinone <-> Ubiquinol + fumarate(2-) | intracellular | 1.3.5.1 | VEIS_RS09360 or VEIS_RS12260 or sdhC or VEIS_RS12270 or VEIS_RS12275 or VEIS_RS21035 or sdhA or sdhD or sdhC | -